A KEGG organism pathway
Organism: Psychrobacter sp. KFRI-CH2-11 (Prokaryotes > Bacteria > other Gammaproteobacteria > Psychrobacter)
Derived from the reference map by orthology, which does not show that the pathway is active here.

Reaction sequence 1 (genes listed for only part of it)
1. L-Glutamate => 4-Aminobutanoate. Reaction R00261. No gene is listed for this step.
2. 4-Aminobutanoate <=> Succinate semialdehyde. 4-Aminobutanoate + 2-Oxoglutarate <=> Succinate semialdehyde + L-Glutamate (R01648, EC 2.6.1.19). Catalysed by 4-aminobutyrate aminotransferase / (S)-3-amino-2-methylpropionate transaminase / 5-aminovalerate transaminase: gabT (AADH33_08565).
3. Succinate semialdehyde => Succinate. Succinate semialdehyde + NAD+ + H2O <=> Succinate + NADH + H+ (R00713, EC 1.2.1.16). Catalysed by succinate-semialdehyde dehydrogenase / glutarate-semialdehyde dehydrogenase: AADH33_03245, AADH33_08555, AADH33_08570. Alternatively: Succinate semialdehyde + NADP+ + H2O <=> Succinate + NADPH + H+ (R00714, EC 1.2.1.16, 1.2.1.79). Catalysed by succinate-semialdehyde dehydrogenase / glutarate-semialdehyde dehydrogenase: AADH33_03245, AADH33_08555, AADH33_08570.

Further reactions
  L-Glutamate <=> Ammonia + 2-Oxoglutarate. L-Glutamate + NAD+ + H2O <=> 2-Oxoglutarate + Ammonia + NADH + H+ (R00243, EC 1.4.1.2). Catalysed by glutamate dehydrogenase: AADH33_07035.
  L-Glutamate <=> Ammonia + 2-Oxoglutarate. L-Glutamate + NADP+ + H2O <=> 2-Oxoglutarate + Ammonia + NADPH + H+ (R00248, EC 1.4.1.13, 1.4.1.4). Catalysed by glutamate dehydrogenase (NADP+): gdhA (AADH33_02900); glutamate synthase (NADPH) large chain: gltB (AADH33_01700); glutamate synthase (NADPH) small chain: AADH33_01705.
  L-Glutamine + 2-Oxoglutarate => L-Glutamate. 2 L-Glutamate + NADP+ <=> L-Glutamine + 2-Oxoglutarate + NADPH + H+ (R00114, EC 1.4.1.13). Catalysed by glutamate synthase (NADPH) large chain: gltB; glutamate synthase (NADPH) small chain: AADH33_01705.
  L-Glutamate => L-Glutamine. ATP + L-Glutamate + Ammonia <=> ADP + Orthophosphate + L-Glutamine (R00253, EC 6.3.1.2). Catalysed by glutamine synthetase: glnA (AADH33_07250), AADH33_08530.
  L-Glutamine => Ammonia + L-Glutamate. L-Glutamine + H2O <=> L-Glutamate + Ammonia (R00256, EC 6.3.5.5). Catalysed by carbamoyl-phosphate synthase large subunit: carB (AADH33_08475); carbamoyl-phosphate synthase small subunit: carA (AADH33_08470).
  L-Glutamine => Carbamoyl phosphate. 2 ATP + L-Glutamine + HCO3- + H2O <=> 2 ADP + Orthophosphate + L-Glutamate + Carbamoyl phosphate (R00575, EC 6.3.5.5). Catalysed by carbamoyl-phosphate synthase large subunit: carB; carbamoyl-phosphate synthase small subunit: carA.
  L-Glutamine => D-Glucosamine 6-phosphate. L-Glutamine + D-Fructose 6-phosphate <=> L-Glutamate + D-Glucosamine 6-phosphate (R00768, EC 2.6.1.16). Catalysed by glutamine---fructose-6-phosphate transaminase (isomerizing): glmS (AADH33_00595).
  L-Glutamine => 5-Phosphoribosylamine. 5-Phosphoribosylamine + Diphosphate + L-Glutamate <=> L-Glutamine + 5-Phospho-alpha-D-ribose 1-diphosphate + H2O (R01072, EC 2.4.2.14). Catalysed by amidophosphoribosyltransferase: purF (AADH33_05690).
  (S)-1-Pyrroline-5-carboxylate <=> L-Glutamate. (S)-1-Pyrroline-5-carboxylate + NAD+ + 2 H2O <=> L-Glutamate + NADH + H+ (R00707, EC 1.2.1.88). Catalysed by RHH-type transcriptional regulator, proline utilization regulon repressor / proline dehydrogenase / delta 1-pyrroline-5-carboxylate dehydrogenase: putA (AADH33_05885).
  (S)-1-Pyrroline-5-carboxylate <=> L-Glutamate. (S)-1-Pyrroline-5-carboxylate + NADP+ + 2 H2O <=> L-Glutamate + NADPH + H+ (R00708, EC 1.2.1.88). Catalysed by RHH-type transcriptional regulator, proline utilization regulon repressor / proline dehydrogenase / delta 1-pyrroline-5-carboxylate dehydrogenase: putA.
  L-Alanine <=> Pyruvate. L-Alanine + 2-Oxoglutarate <=> Pyruvate + L-Glutamate (R00258, EC 2.6.1.2). Catalysed by alanine-synthesizing transaminase: AADH33_03860.
  L-Aspartate <=> Oxaloacetate. L-Aspartate + 2-Oxoglutarate <=> Oxaloacetate + L-Glutamate (R00355, EC 2.6.1.1). Catalysed by aspartate aminotransferase: AADH33_09035.
  L-Aspartate => Oxaloacetate. L-Aspartate + H2O + Oxygen <=> Oxaloacetate + Ammonia + Hydrogen peroxide (R00357, EC 1.4.3.16). Catalysed by L-aspartate oxidase: nadB (AADH33_09565).
  L-Asparagine => L-Aspartate. L-Asparagine + H2O <=> L-Aspartate + Ammonia (R00485, EC 3.5.1.1). Catalysed by L-asparaginase: AADH33_04830.
  L-Aspartate => Fumarate. L-Aspartate <=> Fumarate + Ammonia (R00490, EC 4.3.1.1). Catalysed by aspartate ammonia-lyase: AADH33_07135.
  L-Aspartate => N6-(1,2-Dicarboxyethyl)-AMP. GTP + IMP + L-Aspartate <=> GDP + Orthophosphate + N6-(1,2-Dicarboxyethyl)-AMP (R01135, EC 6.3.4.4). Catalysed by adenylosuccinate synthase: AADH33_09405.
  N6-(1,2-Dicarboxyethyl)-AMP => Fumarate. N6-(1,2-Dicarboxyethyl)-AMP <=> Fumarate + AMP (R01083, EC 4.3.2.2). Catalysed by adenylosuccinate lyase: purB (AADH33_05910).
  L-Aspartate => N-Carbamoyl-L-aspartate. Carbamoyl phosphate + L-Aspartate <=> Orthophosphate + N-Carbamoyl-L-aspartate (R01397, EC 2.1.3.2). Catalysed by aspartate carbamoyltransferase catalytic subunit: AADH33_09945.
  L-Aspartate => N-(L-Arginino)succinate. ATP + L-Citrulline + L-Aspartate <=> AMP + Diphosphate + N-(L-Arginino)succinate (R01954, EC 6.3.4.5). Catalysed by argininosuccinate synthase: AADH33_03210.
  N-(L-Arginino)succinate => Fumarate. N-(L-Arginino)succinate <=> Fumarate + L-Arginine (R01086, EC 4.3.2.1). Catalysed by argininosuccinate lyase: argH (AADH33_12430).

The pathway described above: Alanine, aspartate and glutamate metabolism - Psychrobacter sp. KFRI-CH2-11
KEGG pathway psyk00250
Class: Metabolism > Amino acid metabolism
